# Biosynthesis of nucleotide sugars - Microbacterium sp. Nx66
KEGG pathway minx01250
Organism: Microbacterium sp. Nx66 (Prokaryotes > Bacteria > Actinomycetota > Microbacterium)
The steps and any description are KEGG's general ones. This genome's genes are matched to them by orthology.
Only part of this genome's gene assignments is listed here.
Class: Pathway map

## UDP-Glc biosynthesis, Glc => UDP-Glc (module M00549, complete in this genome)
(1) alpha-D-Glucose => alpha-D-Glucose 6-phosphate. ATP + alpha-D-Glucose <=> ADP + alpha-D-Glucose 6-phosphate (R01786, EC 2.7.1.2). Catalysed by glucokinase: MICNX66_0118. Alternatively: Polyphosphate + alpha-D-Glucose <=> Polyphosphate + alpha-D-Glucose 6-phosphate (R02189, EC 2.7.1.63). Catalysed by polyphosphate glucokinase: ppgK (MICNX66_1855).
(2) alpha-D-Glucose 6-phosphate => D-Glucose 1-phosphate. D-Glucose 1-phosphate <=> alpha-D-Glucose 6-phosphate (R00959, EC 5.4.2.2). Catalysed by phosphoglucomutase: pgm (MICNX66_3025).
(3) D-Glucose 1-phosphate => UDP-glucose. UTP + D-Glucose 1-phosphate <=> Diphosphate + UDP-glucose (R00289, EC 2.7.7.9). Catalysed by UTP--glucose-1-phosphate uridylyltransferase: gtaB (MICNX66_2423).

## UDP-MurNAc biosynthesis, Fru-6P => UDP-MurNAc (module M00995, complete in this genome)
(1) D-Fructose 6-phosphate => D-Glucosamine 6-phosphate. L-Glutamine + D-Fructose 6-phosphate <=> L-Glutamate + D-Glucosamine 6-phosphate (R00768, EC 2.6.1.16). Catalysed by glutamine---fructose-6-phosphate transaminase (isomerizing): glmS (MICNX66_0835).
(2) D-Glucosamine 6-phosphate => alpha-D-Glucosamine 1-phosphate. Reaction R02060.
(3) alpha-D-Glucosamine 1-phosphate => N-Acetyl-alpha-D-glucosamine 1-phosphate. Acetyl-CoA + alpha-D-Glucosamine 1-phosphate <=> CoA + N-Acetyl-alpha-D-glucosamine 1-phosphate (R05332, EC 2.3.1.157). Catalysed by bifunctional UDP-N-acetylglucosamine pyrophosphorylase / glucosamine-1-phosphate N-acetyltransferase: glmU (MICNX66_2329).
(4) N-Acetyl-alpha-D-glucosamine 1-phosphate => UDP-N-acetyl-alpha-D-glucosamine. UTP + N-Acetyl-alpha-D-glucosamine 1-phosphate <=> Diphosphate + UDP-N-acetyl-alpha-D-glucosamine (R00416, EC 2.7.7.23). Catalysed by bifunctional UDP-N-acetylglucosamine pyrophosphorylase / glucosamine-1-phosphate N-acetyltransferase: glmU.
(5) UDP-N-acetyl-alpha-D-glucosamine => UDP-N-acetyl-3-(1-carboxyvinyl)-D-glucosamine. Phosphoenolpyruvate + UDP-N-acetyl-alpha-D-glucosamine <=> UDP-N-acetyl-3-(1-carboxyvinyl)-D-glucosamine + Orthophosphate (R00660, EC 2.5.1.7). Catalysed by UDP-N-acetylglucosamine 1-carboxyvinyltransferase: murA (MICNX66_1542).
(6) UDP-N-acetyl-3-(1-carboxyvinyl)-D-glucosamine => UDP-N-acetylmuramate. Reaction R03191 or R03192.

## Further reactions
2,4-Diacetamido-2,4,6-trideoxy-beta-L-gulose => 5,7-Diacetamido-3,5,7,9-tetradeoxy-L-glycero-D-galacto-non-2-ulosonic acid. 2,4-Diacetamido-2,4,6-trideoxy-beta-L-gulose + Phosphoenolpyruvate + H2O <=> 5,7-Diacetamido-3,5,7,9-tetradeoxy-L-glycero-D-galacto-non-2-ulosonic acid + Orthophosphate (R12565, EC 2.5.1.-). Catalysed by 2,4-diacetamido-2,4,6-trideoxy-beta-L-gulose transferase: neuB (MICNX66_1223).
dTDP-glucose => dTDP-4-oxo-6-deoxy-D-glucose. dTDP-glucose <=> dTDP-4-oxo-6-deoxy-D-glucose + H2O (R06513, EC 4.2.1.46). Catalysed by dTDP-glucose 4,6-dehydratase: spsJ (MICNX66_0501).
D-Mannose 6-phosphate <=> D-Mannose 1-phosphate (R01818, EC 5.4.2.8). Catalysed by phosphomannomutase: MICNX66_2286.
1,6-Anhydro-N-acetyl-beta-muramate => N-Acetylmuramic acid 6-phosphate. ATP + 1,6-Anhydro-N-acetyl-beta-muramate + H2O <=> ADP + N-Acetylmuramic acid 6-phosphate (R12755, EC 2.7.1.170). Catalysed by anhydro-N-acetylmuramic acid kinase: anmK (MICNX66_3209).
UDP-glucose => UDP-glucuronate. UDP-glucose + H2O + 2 NAD+ <=> UDP-glucuronate + 2 NADH + 2 H+ (R00286, EC 1.1.1.22). Catalysed by UDPglucose 6-dehydrogenase: rkpK (MICNX66_1443).
N,N'-Diacetyllegionaminate => CMP-N,N'-diacetyllegionaminate. CTP + N,N'-Diacetyllegionaminate <=> CMP-N,N'-diacetyllegionaminate + Diphosphate (R10182, EC 2.7.7.82). Catalysed by CMP-N,N'-diacetyllegionaminic acid synthase: ptmB (MICNX66_1226).
alpha-D-Galactose => alpha-D-Galactose 1-phosphate. ATP + alpha-D-Galactose <=> ADP + alpha-D-Galactose 1-phosphate (R01092, EC 2.7.1.6). Catalysed by galactokinase: galK (MICNX66_3040).
UDP-N-acetyl-alpha-D-glucosamine <=> UDP-N-acetyl-D-mannosamine (R00420, EC 5.1.3.14). Catalysed by UDP-N-acetylglucosamine 2-epimerase (non-hydrolysing): wbpI (MICNX66_1240).
UDP-glucose <=> UDP-alpha-D-galactose (R00291, EC 5.1.3.2). Catalysed by UDP-glucose 4-epimerase: exoB (MICNX66_1249), exoB (MICNX66_3041).
D-Glucose 1-phosphate => ADP-glucose. ATP + D-Glucose 1-phosphate <=> Diphosphate + ADP-glucose (R00948, EC 2.7.7.27). Catalysed by glucose-1-phosphate adenylyltransferase: glgC (MICNX66_1880).

## Modules complete in this genome
UDP-Glc biosynthesis, Glc => UDP-Glc (M00549)
UDP-Gal biosynthesis, Gal => UDP-Gal (M00554)
dTDP-L-Rha biosynthesis, Glc-1P => dTDP-L-Rha (M00793)
UDP-GlcNAc biosynthesis, prokaryotes, Fru-6P => UDP-GlcNAc (M00909)
UDP-MurNAc biosynthesis, Fru-6P => UDP-MurNAc (M00995)
UDP-Galf biosynthesis, UDP-Glc => UDP-Galf (M01004)
GDP-Man biosynthesis, Fru-6P => GDP-Man (M01000)
